Pathway: Glycerolipid metabolism - Streptococcus thermophilus JIM 8232
KEGG pathway stu00561
Organism: Streptococcus thermophilus JIM 8232 (Prokaryotes > Bacteria > Bacilli > Streptococcus)
Projected from a reference pathway through KEGG orthologs, so not all of it need apply to this organism.
Only part of this genome's gene assignments is listed here.
Class: Metabolism > Lipid metabolism

Reactions:
* 1-Acyl-sn-glycerol 3-phosphate => Phosphatidate. Phosphatidate + CoA <=> 1-Acyl-sn-glycerol 3-phosphate + Acyl-CoA (R02241, EC 2.3.1.51). Catalysed by 1-acyl-sn-glycerol-3-phosphate acyltransferase: STH8232_1801.
* Acyl phosphate + sn-Glycerol 3-phosphate => 1-Acyl-sn-glycerol 3-phosphate. Acyl phosphate + sn-Glycerol 3-phosphate <=> 1-Acyl-sn-glycerol 3-phosphate + Orthophosphate (R12241, EC 2.3.1.275). Catalysed by acyl phosphate:glycerol-3-phosphate acyltransferase: STH8232_0771.
* 1,2-Diacyl-sn-glycerol => Phosphatidate. ATP + 1,2-Diacyl-sn-glycerol <=> ADP + Phosphatidate (R02240, EC 2.7.1.107). Catalysed by diacylglycerol kinase (ATP): STH8232_1781.
* Diglucosyldiacylglycerol => Glycerophosphoglycoglycerolipid. Phosphatidylglycerol + Diglucosyldiacylglycerol <=> 1,2-Diacyl-sn-glycerol + Glycerophosphoglycoglycerolipid (R05081, EC 2.7.8.20). Catalysed by lipoteichoic acid synthase: STH8232_0830.
* 1,2-Diacyl-sn-glycerol => 1,2-Diacyl-3-alpha-D-glucosyl-sn-glycerol. UDP-glucose + 1,2-Diacyl-sn-glycerol <=> UDP + 1,2-Diacyl-3-alpha-D-glucosyl-sn-glycerol (R10850, EC 2.4.1.337). Catalysed by 1,2-diacylglycerol 3-alpha-glucosyltransferase: STH8232_0751.
* 1,2-Diacyl-3-alpha-D-glucosyl-sn-glycerol => alpha-Kojibiosyldiacylglycerol. UDP-glucose + 1,2-Diacyl-3-alpha-D-glucosyl-sn-glycerol <=> UDP + alpha-Kojibiosyldiacylglycerol (R05164, EC 2.4.1.208). Catalysed by 1,2-diacylglycerol-3-alpha-glucose alpha-1,2-glucosyltransferase: STH8232_0750.
* alpha-Kojibiosyldiacylglycerol => Glycerophosphoglycoglycerolipid. Phosphatidylglycerol + alpha-Kojibiosyldiacylglycerol <=> 1,2-Diacyl-sn-glycerol + Glycerophosphoglycoglycerolipid (R10849, EC 2.7.8.20). Catalysed by lipoteichoic acid synthase: STH8232_0830.
* D-Glycerate => 2-Phospho-D-glycerate. D-Glycerate + ATP <=> 2-Phospho-D-glycerate + ADP (R08572, EC 2.7.1.165). Catalysed by glycerate 2-kinase: grk (STH8232_0826).
* Acyl-[acyl-carrier protein] => Acyl phosphate. Acyl-[acyl-carrier protein] + Orthophosphate <=> Acyl phosphate + Acyl-carrier protein (R12240, EC 2.3.1.274). Catalysed by phosphate acyltransferase: plsX (STH8232_0046).
